Transport, periplasmatic in Escherichia coli P0304816 5 (part 1 of 6)
Subsystem of AGORA2 Escherichia coli P0304816 5, a genome-scale metabolic model of Escherichia coli P0304816 5, version 2.01. It holds 1147 reactions.

reaction | equation | compartment | EC | gene rule | PMID
15DAPtex: 1,5-Diaminopentane diffusion extracellular to periplasm | 1,5-Diaminopentane [extracellular space] <=> 1,5-Diaminopentane [periplasm] | several | - | - | -
CADVtpp: Lysine/Cadaverine antiporter, periplasmatic | 1,5-Diaminopentane [cytosol] + H+ [periplasm] + L-lysine [periplasm] <=> 1,5-Diaminopentane [periplasm] + H+ [cytosol] + L-lysine [cytosol] | several | - | - | -
LYSt2rpp: L-lysine reversible transport via proton symport, periplasmatic | H+ [periplasm] + L-lysine [periplasm] <=> H+ [cytosol] + L-lysine [cytosol] | several | - | - | -
LYSt3pp: L-lysine transport out via proton antiport (cytoplasm to extracellular), periplasmatic | H+ [periplasm] + L-lysine [cytosol] => H+ [cytosol] + L-lysine [periplasm] | several | - | - | -
LYS_Ltex: L-lysine diffusion extracellular to periplasm | L-lysine [extracellular space] <=> L-lysine [periplasm] | several | - | - | -
15DAPtpp: 1,5-Diaminopentane (cadaverine) export, periplasmatic | 1,5-Diaminopentane [cytosol] => 1,5-Diaminopentane [periplasm] | several | - | - | -
1HIBUPGLU_Stex: 1-hydroxy S-ibuprofen-glucuronide diffusion extracellular to periplasm | 1-hydroxy S-ibuprofen-glucuronide [extracellular space] <=> 1-hydroxy S-ibuprofen-glucuronide [periplasm] | several | - | - | -
1HIBUPGLU_St2pp: Glucuronate transport in via proton symport (in),1-hydroxy S-ibuprofen-glucuronide, periplasmatic | 1-hydroxy S-ibuprofen-glucuronide [periplasm] + H+ [periplasm] => 1-hydroxy S-ibuprofen-glucuronide [cytosol] + H+ [cytosol] | several | - | - | -
1HIBUP_Stepp: beta-glucuronidase reaction product export,1-hydroxy S-ibuprofen, periplasmatic | 1-hydroxy S-ibuprofen [cytosol] => 1-hydroxy S-ibuprofen [periplasm] | several | - | - | -
1HIBUP_Stex: 1-hydroxy S-ibuprofen diffusion extracellular to periplasm | 1-hydroxy S-ibuprofen [extracellular space] <=> 1-hydroxy S-ibuprofen [periplasm] | several | - | - | -
1HMDGLUCtex: 1-OH-midazolam-glucuronide diffusion extracellular to periplasm | 1-OH-midazolam-glucuronide [extracellular space] <=> 1-OH-midazolam-glucuronide [periplasm] | several | - | - | -
1HMDGLUCt2pp: Glucuronate transport in via proton symport 1-OH-midazolam-glucuronide, periplasmatic | 1-OH-midazolam-glucuronide [periplasm] + H+ [periplasm] => 1-OH-midazolam-glucuronide [cytosol] + H+ [cytosol] | several | - | - | -
1OHMDZtepp: beta-glucuronidase reaction product export 1-OH-midazolam, periplasmatic | 1-OH-midazolam [cytosol] => 1-OH-midazolam [periplasm] | several | - | - | -
1OHMDZtex: 1-OH-midazolam diffusion extracellular to periplasm | 1-OH-midazolam [extracellular space] <=> 1-OH-midazolam [periplasm] | several | - | - | -
2DDGLCNtex: 2-Dehydro-3-deoxy-D-gluconate diffusion extracellular to periplasm | 2-Dehydro-3-deoxy-D-gluconate [extracellular space] <=> 2-Dehydro-3-deoxy-D-gluconate [periplasm] | several | - | - | -
DDGLCNt2rpp: 2-dehydro-3-deoxy-D-gluconate transport via proton symport, reversible, periplasmatic | 2-Dehydro-3-deoxy-D-gluconate [periplasm] + H+ [periplasm] <=> 2-Dehydro-3-deoxy-D-gluconate [cytosol] + H+ [cytosol] | several | - | - | -
2DMMQ8tex: 2-Demethylmenaquinone 8 diffusion extracellular to periplasm | 2-Demethylmenaquinone 8 [extracellular space] <=> 2-Demethylmenaquinone 8 [periplasm] | several | - | - | -
2DMMQ8abcpp: 2-Demethylmenaquinone 8 uptake via ABC transporter, periplasmatic | 2-Demethylmenaquinone 8 [periplasm] + ATP [cytosol] + H2O [cytosol] => 2-Demethylmenaquinone 8 [cytosol] + ADP [cytosol] + H+ [cytosol] + phosphate [cytosol] | several | - | - | -
2HATVACIDGLUCtex: 2-hydroxy-atorvastatin-acyl-glucuronide diffusion extracellular to periplasm | 2-hydroxy-atorvastatin-acyl-glucuronide [extracellular space] <=> 2-hydroxy-atorvastatin-acyl-glucuronide [periplasm] | several | - | - | -
2HATVACIDGLUCt2pp: Glucuronate transport in via proton symport 2-hydroxy-atorvastatin-acyl-glucuronide, periplasmatic | 2-hydroxy-atorvastatin-acyl-glucuronide [periplasm] + H+ [periplasm] => 2-hydroxy-atorvastatin-acyl-glucuronide [cytosol] + H+ [cytosol] | several | - | - | -
2HATVACIDtepp: beta-glucuronidase reaction product export 2-hydroxy-atorvastatin-acid / ortho-hydroxy-atorvastatin acid, periplasmatic | 2-hydroxy-atorvastatin-acid / ortho-hydroxy-atorvastatin acid [cytosol] => 2-hydroxy-atorvastatin-acid / ortho-hydroxy-atorvastatin acid [periplasm] | several | - | - | -
2HATVACIDtex: 2-hydroxy-atorvastatin-acid / ortho-hydroxy-atorvastatin acid diffusion extracellular to periplasm | 2-hydroxy-atorvastatin-acid / ortho-hydroxy-atorvastatin acid [extracellular space] <=> 2-hydroxy-atorvastatin-acid / ortho-hydroxy-atorvastatin acid [periplasm] | several | - | - | -
2HATVLACGLUCtex: 2-hydroxy-atorvastatin-lactone-glucuronide diffusion extracellular to periplasm | 2-hydroxy-atorvastatin-lactone-glucuronide [extracellular space] <=> 2-hydroxy-atorvastatin-lactone-glucuronide [periplasm] | several | - | - | -
2HATVLACGLUCt2pp: Glucuronate transport in via proton symport 2-hydroxy-atorvastatin-lactone-glucuronide, periplasmatic | 2-hydroxy-atorvastatin-lactone-glucuronide [periplasm] + H+ [periplasm] => 2-hydroxy-atorvastatin-lactone-glucuronide [cytosol] + H+ [cytosol] | several | - | - | -
2HATVLACtepp: beta-glucuronidase reaction product export 2-hydroxy-atorvastatin-lactone / ortho-hydroxy-atorvastatin lactone, periplasmatic | 2-hydroxy-atorvastatin-lactone / ortho-hydroxy-atorvastatin lactone [cytosol] => 2-hydroxy-atorvastatin-lactone / ortho-hydroxy-atorvastatin lactone [periplasm] | several | - | - | -
2HATVLACtex: 2-hydroxy-atorvastatin-lactone / ortho-hydroxy-atorvastatin lactone diffusion extracellular to periplasm | 2-hydroxy-atorvastatin-lactone / ortho-hydroxy-atorvastatin lactone [extracellular space] <=> 2-hydroxy-atorvastatin-lactone / ortho-hydroxy-atorvastatin lactone [periplasm] | several | - | - | -
2HIBUPGLU_Stex: 2-hydroxy S-ibuprofen-glucuronide diffusion extracellular to periplasm | 2-hydroxy S-ibuprofen-glucuronide [extracellular space] <=> 2-hydroxy S-ibuprofen-glucuronide [periplasm] | several | - | - | -
2HIBUPGLU_St2pp: Glucuronate transport in via proton symport (in),2-hydroxy S-ibuprofen-glucuronide, periplasmatic | 2-hydroxy S-ibuprofen-glucuronide [periplasm] + H+ [periplasm] => 2-hydroxy S-ibuprofen-glucuronide [cytosol] + H+ [cytosol] | several | - | - | -
2HIBUP_Stepp: beta-glucuronidase reaction product export,2-hydroxy-S-ibuprofen, periplasmatic | 2-hydroxy-S-ibuprofen [cytosol] => 2-hydroxy-S-ibuprofen [periplasm] | several | - | - | -
2HIBUP_Stex: 2-hydroxy-S-ibuprofen diffusion extracellular to periplasm | 2-hydroxy-S-ibuprofen [extracellular space] <=> 2-hydroxy-S-ibuprofen [periplasm] | several | - | - | -
2HYOXPLACtex: 2-Hydroxyphenylacetate diffusion extracellular to periplasm | 2-Hydroxyphenylacetate [extracellular space] <=> 2-Hydroxyphenylacetate [periplasm] | several | - | - | -
2HYOXPLACt2rpp: 2-Hydroxyphenylacetate transport in via proton symport reversible, periplasmatic | 2-Hydroxyphenylacetate [periplasm] + H+ [periplasm] <=> 2-Hydroxyphenylacetate [cytosol] + H+ [cytosol] | several | - | - | -
2OBUTtex: 2-Oxobutanoate diffusion extracellular to periplasm | 2-Oxobutanoate [extracellular space] <=> 2-Oxobutanoate [periplasm] | several | - | - | -
2OBUTt2rpp: 2-Oxobutanoate transport via proton symport, reversible, periplasmatic | 2-Oxobutanoate [periplasm] + H+ [periplasm] <=> 2-Oxobutanoate [cytosol] + H+ [cytosol] | several | - | - | -
2OH_CBZ_GLCtex: 2-Hydroxy Carbamazepine Glucuronide diffusion extracellular to periplasm | 2-Hydroxy Carbamazepine Glucuronide [extracellular space] <=> 2-Hydroxy Carbamazepine Glucuronide [periplasm] | several | - | - | -
2OH_CBZ_GLCt2pp: Glucuronate transport in via proton symport 2-Hydroxy Carbamazepine Glucuronide, periplasmatic | 2-Hydroxy Carbamazepine Glucuronide [periplasm] + H+ [periplasm] => 2-Hydroxy Carbamazepine Glucuronide [cytosol] + H+ [cytosol] | several | - | - | -
2OH_CBZtepp: beta-glucuronidase reaction product export 2-Hydroxycarbamazepine, periplasmatic | 2-Hydroxycarbamazepine [cytosol] => 2-Hydroxycarbamazepine [periplasm] | several | - | - | -
2OH_CBZtex: 2-Hydroxycarbamazepine diffusion extracellular to periplasm | 2-Hydroxycarbamazepine [extracellular space] <=> 2-Hydroxycarbamazepine [periplasm] | several | - | - | -
2OH_MTZ_GLCtex: 2-Hydroxymetronidazole Glucuronide diffusion extracellular to periplasm | 2-Hydroxymetronidazole Glucuronide [extracellular space] <=> 2-Hydroxymetronidazole Glucuronide [periplasm] | several | - | - | -
2OH_MTZ_GLCt2pp: Glucuronate transport in via proton symport 2-Hydroxymetronidazole Glucuronide, periplasmatic | 2-Hydroxymetronidazole Glucuronide [periplasm] + H+ [periplasm] => 2-Hydroxymetronidazole Glucuronide [cytosol] + H+ [cytosol] | several | - | - | -
2OH_MTZtepp: beta-glucuronidase reaction product export 2-Hydroxymetronidazole, periplasmatic | 2-Hydroxymetronidazole [cytosol] => 2-Hydroxymetronidazole [periplasm] | several | - | - | -
2OH_MTZtex: 2-Hydroxymetronidazole diffusion extracellular to periplasm | 2-Hydroxymetronidazole [extracellular space] <=> 2-Hydroxymetronidazole [periplasm] | several | - | - | -
34DHPHAtex: (3,4-dihydroxyphenyl)acetate diffusion extracellular to periplasm | (3,4-dihydroxyphenyl)acetate [extracellular space] <=> (3,4-dihydroxyphenyl)acetate [periplasm] | several | - | - | -
34DHPHAt2rpp: (3,4-dihydroxyphenyl)acetate transport in via proton symport reversible, periplasmatic | (3,4-dihydroxyphenyl)acetate [periplasm] + H+ [periplasm] <=> (3,4-dihydroxyphenyl)acetate [cytosol] + H+ [cytosol] | several | - | - | -
34DHPHEtex: L-dopa diffusion extracellular to periplasm | L-dopa [extracellular space] <=> L-dopa [periplasm] | several | - | - | -
DOPA34DHPHEtpp: L-Dopa/Dopamine antiport, periplasmatic | L-dopa [periplasm] + Dopamine [cytosol] <=> L-dopa [cytosol] + Dopamine [periplasm] | several | - | - | -
DOPAtex: Dopamine diffusion extracellular to periplasm | Dopamine [extracellular space] <=> Dopamine [periplasm] | several | - | - | -
3HIBUPGLU_Stex: 3-hydroxy S-ibuprofen-glucuronide diffusion extracellular to periplasm | 3-hydroxy S-ibuprofen-glucuronide [extracellular space] <=> 3-hydroxy S-ibuprofen-glucuronide [periplasm] | several | - | - | -
3HIBUPGLU_St2pp: Glucuronate transport in via proton symport (in),3-hydroxy S-ibuprofen-glucuronide, periplasmatic | 3-hydroxy S-ibuprofen-glucuronide [periplasm] + H+ [periplasm] => 3-hydroxy S-ibuprofen-glucuronide [cytosol] + H+ [cytosol] | several | - | - | -
3HIBUP_Stepp: beta-glucuronidase reaction product export,3-hydroxy S-ibuprofen, periplasmatic | 3-hydroxy S-ibuprofen [cytosol] => 3-hydroxy S-ibuprofen [periplasm] | several | - | - | -
3HIBUP_Stex: 3-hydroxy S-ibuprofen diffusion extracellular to periplasm | 3-hydroxy S-ibuprofen [extracellular space] <=> 3-hydroxy S-ibuprofen [periplasm] | several | - | - | -
3MEACMPtepp: beta-glucuronidase reaction product export 3-methoxy-acetaminophen, periplasmatic | 3-methoxy-acetaminophen [cytosol] => 3-methoxy-acetaminophen [periplasm] | several | - | - | -
3MEACMPtex: 3-methoxy-acetaminophen diffusion extracellular to periplasm | 3-methoxy-acetaminophen [extracellular space] <=> 3-methoxy-acetaminophen [periplasm] | several | - | - | -
3OH_CBZ_GLCtex: 3-Hydroxy Carbamazepine Glucuronide diffusion extracellular to periplasm | 3-Hydroxy Carbamazepine Glucuronide [extracellular space] <=> 3-Hydroxy Carbamazepine Glucuronide [periplasm] | several | - | - | -
3OH_CBZ_GLCt2pp: Glucuronate transport in via proton symport 3-Hydroxy Carbamazepine Glucuronide, periplasmatic | 3-Hydroxy Carbamazepine Glucuronide [periplasm] + H+ [periplasm] => 3-Hydroxy Carbamazepine Glucuronide [cytosol] + H+ [cytosol] | several | - | - | -
3OH_CBZtepp: beta-glucuronidase reaction product export 3-Hydroxycarbamazepine, periplasmatic | 3-Hydroxycarbamazepine [cytosol] => 3-Hydroxycarbamazepine [periplasm] | several | - | - | -
3OH_CBZtex: 3-Hydroxycarbamazepine diffusion extracellular to periplasm | 3-Hydroxycarbamazepine [extracellular space] <=> 3-Hydroxycarbamazepine [periplasm] | several | - | - | -
3OH_DLOR_GLCtex: 3-Hydroxydesloratadine Glucuronide diffusion extracellular to periplasm | 3-Hydroxydesloratadine Glucuronide [extracellular space] <=> 3-Hydroxydesloratadine Glucuronide [periplasm] | several | - | - | -
3OH_DLOR_GLCt2pp: Glucuronate transport in via proton symport 3-Hydroxydesloratadine Glucuronide, periplasmatic | 3-Hydroxydesloratadine Glucuronide [periplasm] + H+ [periplasm] => 3-Hydroxydesloratadine Glucuronide [cytosol] + H+ [cytosol] | several | - | - | -
3OH_DLORtepp: beta-glucuronidase reaction product export 3-Hydroxydesloratadine, periplasmatic | 3-Hydroxydesloratadine [cytosol] => 3-Hydroxydesloratadine [periplasm] | several | - | - | -
3OH_DLORtex: 3-Hydroxydesloratadine diffusion extracellular to periplasm | 3-Hydroxydesloratadine [extracellular space] <=> 3-Hydroxydesloratadine [periplasm] | several | - | - | -
3OH_MDEA_GLCtex: 3-Hydroxy N-Desethylamiodarone Glucuronide (3-Hydroxy_MDEA_Glc) (M15) diffusion extracellular to periplasm | 3-Hydroxy N-Desethylamiodarone Glucuronide (3-Hydroxy_MDEA_Glc) (M15) [extracellular space] <=> 3-Hydroxy N-Desethylamiodarone Glucuronide (3-Hydroxy_MDEA_Glc) (M15) [periplasm] | several | - | - | -
3OH_MDEA_GLCt2pp: Glucuronate transport in via proton symport 3-Hydroxy N-Desethylamiodarone Glucuronide (3-Hydroxy_MDEA_Glc) (M15), periplasmatic | 3-Hydroxy N-Desethylamiodarone Glucuronide (3-Hydroxy_MDEA_Glc) (M15) [periplasm] + H+ [periplasm] => 3-Hydroxy N-Desethylamiodarone Glucuronide (3-Hydroxy_MDEA_Glc) (M15) [cytosol] + H+ [cytosol] | several | - | - | -
3OH_MDEAtepp: beta-glucuronidase reaction product export 3-Hydroxy N-Desethylamiodarone (3-Hydroxy_MDEA) (M8), periplasmatic | 3-Hydroxy N-Desethylamiodarone (3-Hydroxy_MDEA) (M8) [cytosol] => 3-Hydroxy N-Desethylamiodarone (3-Hydroxy_MDEA) (M8) [periplasm] | several | - | - | -
3OH_MDEAtex: 3-Hydroxy N-Desethylamiodarone (3-Hydroxy_MDEA) (M8) diffusion extracellular to periplasm | 3-Hydroxy N-Desethylamiodarone (3-Hydroxy_MDEA) (M8) [extracellular space] <=> 3-Hydroxy N-Desethylamiodarone (3-Hydroxy_MDEA) (M8) [periplasm] | several | - | - | -
3OH_MXN_GLCtex: 3-Hydroxymorphinan O-Glucuronide diffusion extracellular to periplasm | 3-Hydroxymorphinan O-Glucuronide [extracellular space] <=> 3-Hydroxymorphinan O-Glucuronide [periplasm] | several | - | - | -
3OH_MXN_GLCt2pp: Glucuronate transport in via proton symport 3-Hydroxymorphinan O-Glucuronide, periplasmatic | 3-Hydroxymorphinan O-Glucuronide [periplasm] + H+ [periplasm] => 3-Hydroxymorphinan O-Glucuronide [cytosol] + H+ [cytosol] | several | - | - | -
3OH_MXNtepp: beta-glucuronidase reaction product export 3-Hydroxymorphinan, periplasmatic | 3-Hydroxymorphinan [cytosol] => 3-Hydroxymorphinan [periplasm] | several | - | - | -
3OH_MXNtex: 3-Hydroxymorphinan diffusion extracellular to periplasm | 3-Hydroxymorphinan [extracellular space] <=> 3-Hydroxymorphinan [periplasm] | several | - | - | -
4ABUTtex: 4-Aminobutanoate diffusion extracellular to periplasm | 4-Aminobutanoate [extracellular space] <=> 4-Aminobutanoate [periplasm] | several | - | - | -
ABUTt2pp: 4-aminobutyrate reversible transport in via proton symport, irreversible, periplasmatic | 4-Aminobutanoate [periplasm] + H+ [periplasm] => 4-Aminobutanoate [cytosol] + H+ [cytosol] | several | - | - | -
GLUABUTt7pp: 4-aminobutyrate/glutamate antiport, periplasmatic | 4-Aminobutanoate [cytosol] + L-glutamate [periplasm] <=> 4-Aminobutanoate [periplasm] + L-glutamate [cytosol] | several | - | - | -
4ABZtex: 4-Aminobenzoate diffusion extracellular to periplasm | 4-Aminobenzoate [extracellular space] <=> 4-Aminobenzoate [periplasm] | several | - | - | -
4ABZt2pp: 4-aminobenzoic acid transport via proton symport, periplasmatic | 4-Aminobenzoate [periplasm] + H+ [periplasm] => 4-Aminobenzoate [cytosol] + H+ [cytosol] | several | - | - | -
4DH_TPNO_1GLCtex: 4-Dehydroxytempol 1-O-Glucuronide diffusion extracellular to periplasm | 4-Dehydroxytempol 1-O-Glucuronide [extracellular space] <=> 4-Dehydroxytempol 1-O-Glucuronide [periplasm] | several | - | - | -
4DH_TPNO_1GLCt2pp: Glucuronate transport in via proton symport 4-Dehydroxytempol 1-O-Glucuronide, periplasmatic | 4-Dehydroxytempol 1-O-Glucuronide [periplasm] + H+ [periplasm] => 4-Dehydroxytempol 1-O-Glucuronide [cytosol] + H+ [cytosol] | several | - | - | -
4DH_TPNOtepp: beta-glucuronidase reaction product export 4-Dehydroxytempol, periplasmatic | 4-Dehydroxytempol [cytosol] => 4-Dehydroxytempol [periplasm] | several | - | - | -
4DH_TPNOtex: 4-Dehydroxytempol diffusion extracellular to periplasm | 4-Dehydroxytempol [extracellular space] <=> 4-Dehydroxytempol [periplasm] | several | - | - | -
4HMDGLUCtex: 4-OH-midazolam-glucuronide diffusion extracellular to periplasm | 4-OH-midazolam-glucuronide [extracellular space] <=> 4-OH-midazolam-glucuronide [periplasm] | several | - | - | -
4HMDGLUCt2pp: Glucuronate transport in via proton symport 4-OH-midazolam-glucuronide, periplasmatic | 4-OH-midazolam-glucuronide [periplasm] + H+ [periplasm] => 4-OH-midazolam-glucuronide [cytosol] + H+ [cytosol] | several | - | - | -
4OHMDZtepp: beta-glucuronidase reaction product export 4-OH-midazolam, periplasmatic | 4-OH-midazolam [cytosol] => 4-OH-midazolam [periplasm] | several | - | - | -
4OHMDZtex: 4-OH-midazolam diffusion extracellular to periplasm | 4-OH-midazolam [extracellular space] <=> 4-OH-midazolam [periplasm] | several | - | - | -
4OH_DCF_GLCtex: 4-Hydroxydiclofenac Glucuronide diffusion extracellular to periplasm | 4-Hydroxydiclofenac Glucuronide [extracellular space] <=> 4-Hydroxydiclofenac Glucuronide [periplasm] | several | - | - | -
4OH_DCF_GLCt2pp: Glucuronate transport in via proton symport 4-Hydroxydiclofenac Glucuronide, periplasmatic | 4-Hydroxydiclofenac Glucuronide [periplasm] + H+ [periplasm] => 4-Hydroxydiclofenac Glucuronide [cytosol] + H+ [cytosol] | several | - | - | -
4OH_DCFtepp: beta-glucuronidase reaction product export 4-Hydroxydiclofenac, periplasmatic | 4-Hydroxydiclofenac [cytosol] => 4-Hydroxydiclofenac [periplasm] | several | - | - | -
4OH_DCFtex: 4-Hydroxydiclofenac diffusion extracellular to periplasm | 4-Hydroxydiclofenac [extracellular space] <=> 4-Hydroxydiclofenac [periplasm] | several | - | - | -
4OH_KP_GLCtex: 4-Hydroxybenzyl Ketoprofen Glucuronide diffusion extracellular to periplasm | 4-Hydroxybenzyl Ketoprofen Glucuronide [extracellular space] <=> 4-Hydroxybenzyl Ketoprofen Glucuronide [periplasm] | several | - | - | -
4OH_KP_GLCt2pp: Glucuronate transport in via proton symport 4-Hydroxybenzyl Ketoprofen Glucuronide, periplasmatic | 4-Hydroxybenzyl Ketoprofen Glucuronide [periplasm] + H+ [periplasm] => 4-Hydroxybenzyl Ketoprofen Glucuronide [cytosol] + H+ [cytosol] | several | - | - | -
4OH_KPtepp: beta-glucuronidase reaction product export 4-Hydroxybenzyl Ketoprofen, periplasmatic | 4-Hydroxybenzyl Ketoprofen [cytosol] => 4-Hydroxybenzyl Ketoprofen [periplasm] | several | - | - | -
4OH_KPtex: 4-Hydroxybenzyl Ketoprofen diffusion extracellular to periplasm | 4-Hydroxybenzyl Ketoprofen [extracellular space] <=> 4-Hydroxybenzyl Ketoprofen [periplasm] | several | - | - | -
4OH_LEVOLE_GLCtex: 4-Hydroxy Levamisole Glucuronide diffusion extracellular to periplasm | 4-Hydroxy Levamisole Glucuronide [extracellular space] <=> 4-Hydroxy Levamisole Glucuronide [periplasm] | several | - | - | -
4OH_LEVOLE_GLCt2pp: Glucuronate transport in via proton symport 4-Hydroxy Levamisole Glucuronide, periplasmatic | 4-Hydroxy Levamisole Glucuronide [periplasm] + H+ [periplasm] => 4-Hydroxy Levamisole Glucuronide [cytosol] + H+ [cytosol] | several | - | - | -
4OH_LEVOLEtepp: beta-glucuronidase reaction product export 4-Hydroxy Levamisole (M1), periplasmatic | 4-Hydroxy Levamisole (M1) [cytosol] => 4-Hydroxy Levamisole (M1) [periplasm] | several | - | - | -
4OH_LEVOLEtex: 4-Hydroxy Levamisole (M1) diffusion extracellular to periplasm | 4-Hydroxy Levamisole (M1) [extracellular space] <=> 4-Hydroxy Levamisole (M1) [periplasm] | several | - | - | -
4OH_METH_GLCtex: 4-Hydroxymethamphetamine Glucuronide diffusion extracellular to periplasm | 4-Hydroxymethamphetamine Glucuronide [extracellular space] <=> 4-Hydroxymethamphetamine Glucuronide [periplasm] | several | - | - | -
4OH_METH_GLCt2pp: Glucuronate transport in via proton symport 4-Hydroxymethamphetamine Glucuronide, periplasmatic | 4-Hydroxymethamphetamine Glucuronide [periplasm] + H+ [periplasm] => 4-Hydroxymethamphetamine Glucuronide [cytosol] + H+ [cytosol] | several | - | - | -
4OH_METHtepp: beta-glucuronidase reaction product export 4-Hydroxymethamphetamine, periplasmatic | 4-Hydroxymethamphetamine [cytosol] => 4-Hydroxymethamphetamine [periplasm] | several | - | - | -
4OH_METHtex: 4-Hydroxymethamphetamine diffusion extracellular to periplasm | 4-Hydroxymethamphetamine [extracellular space] <=> 4-Hydroxymethamphetamine [periplasm] | several | - | - | -
4OH_PROPL_GLCtex: 4-Hydroxypropranolol Glucuronide diffusion extracellular to periplasm | 4-Hydroxypropranolol Glucuronide [extracellular space] <=> 4-Hydroxypropranolol Glucuronide [periplasm] | several | - | - | -
4OH_PROPL_GLCt2pp: Glucuronate transport in via proton symport 4-Hydroxypropranolol Glucuronide, periplasmatic | 4-Hydroxypropranolol Glucuronide [periplasm] + H+ [periplasm] => 4-Hydroxypropranolol Glucuronide [cytosol] + H+ [cytosol] | several | - | - | -
4OH_PROPLtepp: beta-glucuronidase reaction product export 4-Hydroxypropanolol, periplasmatic | 4-Hydroxypropanolol [cytosol] => 4-Hydroxypropanolol [periplasm] | several | - | - | -
4OH_PROPLtex: 4-Hydroxypropanolol diffusion extracellular to periplasm | 4-Hydroxypropanolol [extracellular space] <=> 4-Hydroxypropanolol [periplasm] | several | - | - | -
4OH_TRZ_GLCtex: 4-Hydroxy Triazolam Glucuronide diffusion extracellular to periplasm | 4-Hydroxy Triazolam Glucuronide [extracellular space] <=> 4-Hydroxy Triazolam Glucuronide [periplasm] | several | - | - | -
4OH_TRZ_GLCt2pp: Glucuronate transport in via proton symport 4-Hydroxy Triazolam Glucuronide, periplasmatic | 4-Hydroxy Triazolam Glucuronide [periplasm] + H+ [periplasm] => 4-Hydroxy Triazolam Glucuronide [cytosol] + H+ [cytosol] | several | - | - | -
4OH_TRZtepp: beta-glucuronidase reaction product export 4-Hydroxytriazolam, periplasmatic | 4-Hydroxytriazolam [cytosol] => 4-Hydroxytriazolam [periplasm] | several | - | - | -
4OH_TRZtex: 4-Hydroxytriazolam diffusion extracellular to periplasm | 4-Hydroxytriazolam [extracellular space] <=> 4-Hydroxytriazolam [periplasm] | several | - | - | -
4OH_VCZ_GLCtex: 4-Hydroxyvoriconazole Glucuronide diffusion extracellular to periplasm | 4-Hydroxyvoriconazole Glucuronide [extracellular space] <=> 4-Hydroxyvoriconazole Glucuronide [periplasm] | several | - | - | -
4OH_VCZ_GLCt2pp: Glucuronate transport in via proton symport 4-Hydroxyvoriconazole Glucuronide, periplasmatic | 4-Hydroxyvoriconazole Glucuronide [periplasm] + H+ [periplasm] => 4-Hydroxyvoriconazole Glucuronide [cytosol] + H+ [cytosol] | several | - | - | -
4OH_VCZtepp: beta-glucuronidase reaction product export 4-Hydroxyvoriconazole, periplasmatic | 4-Hydroxyvoriconazole [cytosol] => 4-Hydroxyvoriconazole [periplasm] | several | - | - | -
4OH_VCZtex: 4-Hydroxyvoriconazole diffusion extracellular to periplasm | 4-Hydroxyvoriconazole [extracellular space] <=> 4-Hydroxyvoriconazole [periplasm] | several | - | - | -
5ASAtex: 5-aminosalicylic acid (Mesalamine) diffusion extracellular to periplasm | 5-Aminosalicylic Acid (Mesalamine) [extracellular space] <=> 5-Aminosalicylic Acid (Mesalamine) [periplasm] | several | - | - | -
5ASAppp: 5-aminosalicylic acid permease, periplasmatic | 5-Aminosalicylic Acid (Mesalamine) [periplasm] <=> 5-Aminosalicylic Acid (Mesalamine) [cytosol] | several | - | - | -
5FURAtex: 5-Fluorouracil diffusion extracellular to periplasm | 5-Fluorouracil [extracellular space] <=> 5-Fluorouracil [periplasm] | several | - | - | -
5FURAtpp: 5-Fluorouracil transport via Faciliated Diffusion, periplasmatic | 5-Fluorouracil [periplasm] <=> 5-Fluorouracil [cytosol] | several | - | - | -
5MTHFtex: 5-Methyltetrahydrofolate diffusion extracellular to periplasm | 5-Methyltetrahydrofolate [extracellular space] <=> 5-Methyltetrahydrofolate [periplasm] | several | - | - | -
5OHFVSGLUtex: 5-hydroxy-fluvastatin-glucuronide diffusion extracellular to periplasm | 5-hydroxy-fluvastatin-glucuronide [extracellular space] <=> 5-hydroxy-fluvastatin-glucuronide [periplasm] | several | - | - | -
5OHFVSGLUt2pp: Glucuronate transport in via proton symport 5-hydroxy-fluvastatin-glucuronide, periplasmatic | 5-hydroxy-fluvastatin-glucuronide [periplasm] + H+ [periplasm] => 5-hydroxy-fluvastatin-glucuronide [cytosol] + H+ [cytosol] | several | - | - | -
5OHFVStepp: beta-glucuronidase reaction product export 5-hydroxy-fluvastatin, periplasmatic | 5-hydroxy-fluvastatin [cytosol] => 5-hydroxy-fluvastatin [periplasm] | several | - | - | -
5OHFVStex: 5-hydroxy-fluvastatin diffusion extracellular to periplasm | 5-hydroxy-fluvastatin [extracellular space] <=> 5-hydroxy-fluvastatin [periplasm] | several | - | - | -
5OH_SULFP_GLCtex: 5-Hydroxy-Sulfapyridine-O-Glucuronide diffusion extracellular to periplasm | 5-Hydroxy-Sulfapyridine-O-Glucuronide [extracellular space] <=> 5-Hydroxy-Sulfapyridine-O-Glucuronide [periplasm] | several | - | - | -
5OH_SULFP_GLCt2pp: Glucuronate transport in via proton symport 5-Hydroxy-Sulfapyridine-O-Glucuronide, periplasmatic | 5-Hydroxy-Sulfapyridine-O-Glucuronide [periplasm] + H+ [periplasm] => 5-Hydroxy-Sulfapyridine-O-Glucuronide [cytosol] + H+ [cytosol] | several | - | - | -
5OH_SULFPtepp: beta-glucuronidase reaction product export 5-Hydroxy-Sulfapyridine, periplasmatic | 5-Hydroxy-Sulfapyridine [cytosol] => 5-Hydroxy-Sulfapyridine [periplasm] | several | - | - | -
5OH_SULFPtex: 5-Hydroxy-Sulfapyridine diffusion extracellular to periplasm | 5-Hydroxy-Sulfapyridine [extracellular space] <=> 5-Hydroxy-Sulfapyridine [periplasm] | several | - | - | -
6BHGLZGLCtex: 6-beta-OH-gliclazide-glucuronide diffusion extracellular to periplasm | 6-beta-OH-gliclazide-glucuronide [extracellular space] <=> 6-beta-OH-gliclazide-glucuronide [periplasm] | several | - | - | -
6BHGLZGLCt2pp: Glucuronate transport in via proton symport 6-beta-OH-gliclazide-glucuronide, periplasmatic | 6-beta-OH-gliclazide-glucuronide [periplasm] + H+ [periplasm] => 6-beta-OH-gliclazide-glucuronide [cytosol] + H+ [cytosol] | several | - | - | -
6BHGLZtepp: beta-glucuronidase reaction product export 6-beta-OH-gliclazide, periplasmatic | 6-beta-OH-gliclazide [cytosol] => 6-beta-OH-gliclazide [periplasm] | several | - | - | -
6BHGLZtex: 6-beta-OH-gliclazide diffusion extracellular to periplasm | 6-beta-OH-gliclazide [extracellular space] <=> 6-beta-OH-gliclazide [periplasm] | several | - | - | -
6OHFVSGLUtex: 6-hydroxy-fluvastatin-glucuronide diffusion extracellular to periplasm | 6-hydroxy-fluvastatin-glucuronide [extracellular space] <=> 6-hydroxy-fluvastatin-glucuronide [periplasm] | several | - | - | -
6OHFVSGLUt2pp: Glucuronate transport in via proton symport 6-hydroxy-fluvastatin-glucuronide, periplasmatic | 6-hydroxy-fluvastatin-glucuronide [periplasm] + H+ [periplasm] => 6-hydroxy-fluvastatin-glucuronide [cytosol] + H+ [cytosol] | several | - | - | -
6OHFVStepp: beta-glucuronidase reaction product export 6-hydroxy-fluvastatin, periplasmatic | 6-hydroxy-fluvastatin [cytosol] => 6-hydroxy-fluvastatin [periplasm] | several | - | - | -
6OHFVStex: 6-hydroxy-fluvastatin diffusion extracellular to periplasm | 6-hydroxy-fluvastatin [extracellular space] <=> 6-hydroxy-fluvastatin [periplasm] | several | - | - | -
7A_CZPtex: 7-Aminoclonazepam diffusion extracellular to periplasm | 7-Aminoclonazepam [extracellular space] <=> 7-Aminoclonazepam [periplasm] | several | - | - | -
7BHGLZGLCtex: 7-beta-OH-gliclazide-glucuronide diffusion extracellular to periplasm | 7-beta-OH-gliclazide-glucuronide [extracellular space] <=> 7-beta-OH-gliclazide-glucuronide [periplasm] | several | - | - | -
7BHGLZGLCt2pp: Glucuronate transport in via proton symport (in),7-beta-OH-gliclazide-glucuronide, periplasmatic | 7-beta-OH-gliclazide-glucuronide [periplasm] + H+ [periplasm] => 7-beta-OH-gliclazide-glucuronide [cytosol] + H+ [cytosol] | several | - | - | -
7BHGLZtepp: beta-glucuronidase reaction product export,7-beta-OH-gliclazide, periplasmatic | 7-beta-OH-gliclazide [cytosol] => 7-beta-OH-gliclazide [periplasm] | several | - | - | -
7BHGLZtex: 7-beta-OH-gliclazide diffusion extracellular to periplasm | 7-beta-OH-gliclazide [extracellular space] <=> 7-beta-OH-gliclazide [periplasm] | several | - | - | -
7DHCDCHOLtex: 7-Dehydrochenodeoxycholate diffusion extracellular to periplasm | 7-Dehydrochenodeoxycholate [extracellular space] <=> 7-Dehydrochenodeoxycholate [periplasm] | several | - | - | -
7OCHOLATEtex: 3alpha,12alpha-Dihydroxy-7-oxo-5beta-cholanate diffusion extracellular to periplasm | 3alpha,12alpha-Dihydroxy-7-oxo-5beta-cholanate [extracellular space] <=> 3alpha,12alpha-Dihydroxy-7-oxo-5beta-cholanate [periplasm] | several | - | - | -
BIACt4pp: Bile acid transport, 7-Dehydrocholate, periplasmatic | 3alpha,12alpha-Dihydroxy-7-oxo-5beta-cholanate [periplasm] + H+ [periplasm] <=> 3alpha,12alpha-Dihydroxy-7-oxo-5beta-cholanate [cytosol] + H+ [cytosol] | several | - | - | -
7OH_EFV_GLCtex: 7-hydroxy-Efavirenz Glucuronide diffusion extracellular to periplasm | 7-hydroxy-Efavirenz Glucuronide [extracellular space] <=> 7-hydroxy-Efavirenz Glucuronide [periplasm] | several | - | - | -
7OH_EFV_GLCt2pp: Glucuronate transport in via proton symport 7-hydroxy-Efavirenz Glucuronide, periplasmatic | 7-hydroxy-Efavirenz Glucuronide [periplasm] + H+ [periplasm] => 7-hydroxy-Efavirenz Glucuronide [cytosol] + H+ [cytosol] | several | - | - | -
7OH_EFVtepp: beta-glucuronidase reaction product export 7-hydroxy-Efavirenz, periplasmatic | 7-hydroxy-Efavirenz [cytosol] => 7-hydroxy-Efavirenz [periplasm] | several | - | - | -
7OH_EFVtex: 7-hydroxy-Efavirenz diffusion extracellular to periplasm | 7-hydroxy-Efavirenz [extracellular space] <=> 7-hydroxy-Efavirenz [periplasm] | several | - | - | -
814DIOH_EFV_GLCtex: 8,14-Dihydroxyefavirenz Glucuronide diffusion extracellular to periplasm | 8,14-Dihydroxyefavirenz Glucuronide [extracellular space] <=> 8,14-Dihydroxyefavirenz Glucuronide [periplasm] | several | - | - | -
814DIOH_EFV_GLCt2pp: Glucuronate transport in via proton symport 8 14-Dihydroxyefavirenz Glucuronide, periplasmatic | 8,14-Dihydroxyefavirenz Glucuronide [periplasm] + H+ [periplasm] => 8,14-Dihydroxyefavirenz Glucuronide [cytosol] + H+ [cytosol] | several | - | - | -
814DIOH_EFVtepp: beta-glucuronidase reaction product export 8 14-Dihydroxyefavirenz, periplasmatic | 8,14-Dihydroxyefavirenz [cytosol] => 8,14-Dihydroxyefavirenz [periplasm] | several | - | - | -
814DIOH_EFVtex: 8,14-Dihydroxyefavirenz diffusion extracellular to periplasm | 8,14-Dihydroxyefavirenz [extracellular space] <=> 8,14-Dihydroxyefavirenz [periplasm] | several | - | - | -
8OH_EFV_GLCtex: 8-hydroxy-Efavirenz Glucuronide diffusion extracellular to periplasm | 8-hydroxy-Efavirenz Glucuronide [extracellular space] <=> 8-hydroxy-Efavirenz Glucuronide [periplasm] | several | - | - | -
8OH_EFV_GLCt2pp: Glucuronate transport in via proton symport 8-hydroxy-Efavirenz Glucuronide, periplasmatic | 8-hydroxy-Efavirenz Glucuronide [periplasm] + H+ [periplasm] => 8-hydroxy-Efavirenz Glucuronide [cytosol] + H+ [cytosol] | several | - | - | -
8OH_EFVtepp: beta-glucuronidase reaction product export 8-hydroxy-Efavirenz, periplasmatic | 8-hydroxy-Efavirenz [cytosol] => 8-hydroxy-Efavirenz [periplasm] | several | - | - | -
8OH_EFVtex: 8-hydroxy-Efavirenz diffusion extracellular to periplasm | 8-hydroxy-Efavirenz [extracellular space] <=> 8-hydroxy-Efavirenz [periplasm] | several | - | - | -
AC5ASAppp: N-Acetyl-5-Aminosalicylic Acid permease, periplasmatic | N-Acetyl-5-Aminosalicylic Acid [cytosol] <=> N-Acetyl-5-Aminosalicylic Acid [periplasm] | several | - | - | -
AC5ASAtex: N-Acetyl-5-Aminosalicylic Acid diffusion extracellular to periplasm | N-Acetyl-5-Aminosalicylic Acid [extracellular space] <=> N-Acetyl-5-Aminosalicylic Acid [periplasm] | several | - | - | -
ACALDtex: acetaldehyde diffusion extracellular to periplasm | Acetaldehyde [extracellular space] <=> Acetaldehyde [periplasm] | several | - | - | -
ACALDtpp: Acetaldehyde Reversible Transport, periplasmatic | Acetaldehyde [periplasm] <=> Acetaldehyde [cytosol] | several | - | - | -
ACGAMtex: N-acetyl-D-glucosamine diffusion extracellular to periplasm | N-acetyl-D-glucosamine [extracellular space] <=> N-acetyl-D-glucosamine [periplasm] | several | - | - | -
ACGAptspp: N-Acetyl-D-glucosamine transport via PEP:Pyr PTS, periplasmatic | N-acetyl-D-glucosamine [periplasm] + Phosphoenolpyruvate [cytosol] => N-acetyl-D-glucosamine 6-phosphate(2-) [cytosol] + Pyruvate [cytosol] | several | - | - | -
ACISNZDppp: N-Acetylisoniazid permease, periplasmatic | N-Acetylisoniazid [cytosol] <=> N-Acetylisoniazid [periplasm] | several | - | - | -
ACISNZDtex: N-Acetylisoniazid diffusion extracellular to periplasm | N-Acetylisoniazid [extracellular space] <=> N-Acetylisoniazid [periplasm] | several | - | - | -
ACMPGLUtex: Acetaminophen glucuronide diffusion extracellular to periplasm | Acetaminophen glucuronide [extracellular space] <=> Acetaminophen glucuronide [periplasm] | several | - | - | -
ACMPGLUt2pp: Glucuronate transport in via proton symport Acetaminophen glucuronide, periplasmatic | Acetaminophen glucuronide [periplasm] + H+ [periplasm] => Acetaminophen glucuronide [cytosol] + H+ [cytosol] | several | - | - | -
ACMP_GLCtex: Acetaminophen Glucuronide diffusion extracellular to periplasm | Acetaminophen Glucuronide [extracellular space] <=> Acetaminophen Glucuronide [periplasm] | several | - | - | -
ACMP_GLCt2pp: Glucuronate transport in via proton symport Acetaminophen Glucuronide, periplasmatic | Acetaminophen Glucuronide [periplasm] + H+ [periplasm] => Acetaminophen Glucuronide [cytosol] + H+ [cytosol] | several | - | - | -
ACMPtepp: beta-glucuronidase reaction product export Acetaminophen, periplasmatic | acetaminophen/ paracetamol [cytosol] => acetaminophen/ paracetamol [periplasm] | several | - | - | -
ACMPtex: acetaminophen/ paracetamol diffusion extracellular to periplasm | acetaminophen/ paracetamol [extracellular space] <=> acetaminophen/ paracetamol [periplasm] | several | - | - | -
AC_AMN_B_GLY_GLCtex: Acetyl 4-Aminobenzoylglycine Glucuronide diffusion extracellular to periplasm | Acetyl 4-Aminobenzoylglycine Glucuronide [extracellular space] <=> Acetyl 4-Aminobenzoylglycine Glucuronide [periplasm] | several | - | - | -
AC_AMN_B_GLY_GLCt2pp: Glucuronate transport in via proton symport Acetyl 4-Aminobenzoylglycine Glucuronide, periplasmatic | Acetyl 4-Aminobenzoylglycine Glucuronide [periplasm] + H+ [periplasm] => Acetyl 4-Aminobenzoylglycine Glucuronide [cytosol] + H+ [cytosol] | several | - | - | -
AC_AMN_B_GLYtepp: beta-glucuronidase reaction product export Acetyl 4-Aminobenzoylglycine, periplasmatic | Acetyl 4-Aminobenzoylglycine [cytosol] => Acetyl 4-Aminobenzoylglycine [periplasm] | several | - | - | -
AC_AMN_B_GLYtex: Acetyl 4-Aminobenzoylglycine diffusion extracellular to periplasm | Acetyl 4-Aminobenzoylglycine [extracellular space] <=> Acetyl 4-Aminobenzoylglycine [periplasm] | several | - | - | -
ACtex: acetate diffusion extracellular to periplasm | Acetate [extracellular space] <=> Acetate [periplasm] | several | - | - | -
ACtrpp: acetate transporter, periplasmatic | Acetate [periplasm] <=> Acetate [cytosol] | several | - | - | -
ADNtex: Adenosine diffusion extracellular to periplasm | Adenosine [extracellular space] <=> Adenosine [periplasm] | several | - | - | -
ADNCNT3tcpp: Adenosine Transport Cnt3, periplasmatic | Adenosine [periplasm] + H+ [periplasm] <=> Adenosine [cytosol] + H+ [cytosol] | several | - | - | -
ADOCBLtex: Adenosylcobalamin diffusion extracellular to periplasm | Adenosylcobalamin [extracellular space] <=> Adenosylcobalamin [periplasm] | several | - | - | -
ADOCBLabcpp: Adenosylcobalamin transport via ABC system, periplasmatic | Adenosylcobalamin [periplasm] + ATP [cytosol] + H2O [cytosol] => Adenosylcobalamin [cytosol] + ADP [cytosol] + H+ [cytosol] + phosphate [cytosol] | several | - | - | -
CBLTDepp: Release of B12 by SIMPle Diffusion, periplasmatic | Adenosylcobalamin [cytosol] => Adenosylcobalamin [periplasm] | several | - | - | -
AKGtex: 2-Oxoglutarate diffusion extracellular to periplasm | 2-Oxoglutarate [extracellular space] <=> 2-Oxoglutarate [periplasm] | several | - | - | -